Organism: Homo sapiens
Category: Metabolite Pathway / Metabolic

## Summary
A triglyceride (TG, triacylglycerol, TAG, or triacylglyceride) is an ester derived from glycerol and three fatty acids. Triglycerides are the main constituents of body fat in humans and other animals, as well as vegetable fat. They are also present in the blood to enable the bidirectional transference of adipose fat and blood glucose from the liver, and are a major component of human skin oils. (Wikipedia) De novo biosynthesis of triglycerides is also known as the phosphatidic acid pathway, and it is mainly associated with the liver and adipose tissue. All membrane-localized enzymes are coloured dark green in the image. First, dihydroxyacetone phosphate (or glycerone phosphate) from glycolysis is used by the cytosolic enzyme glycerol-3-phosphate dehydrogenase [NAD(+)] to synthesize sn-glycerol 3-phosphate. Second, the mitochondrial outer membrane enzyme glycerol-3-phosphate acyltransferase esterifies an acyl-group to the sn-1 position of sn-glycerol 3-phosphate to form 1-acyl-sn-glycerol 3-phosphate (lysophosphatidic acid or LPA). The next three steps are localized to the endoplasmic reticulum membrane. The enzyme 1-acyl-sn-glycerol-3-phosphate acyltransferase converts LPA into phosphatidic acid (1,2-diacyl-sn-glycerol 3-phosphate) by esterifying an acyl-group to the sn-2 position of the glycerol backbone. Next, magnesium-dependent phosphatidate phosphatase catalyzes the conversion of phosphatidic acid into diacylglycerol. Last, the enzyme diacylglycerol O-acyltransferase synthesizes triacylglycerol from diacylglycerol and a fatty acyl-CoA.

## Reactions and transport
1. NADH + Dihydroxyacetone phosphate + Hydrogen Ion => NAD + Glycerol 3-phosphate; catalysed by Glycerol-3-phosphate dehydrogenase [NAD(+)], cytoplasmic (GPD1)
2. Nervonoyl-CoA + Glycerol 3-phosphate => Coenzyme A + LPA(24:1(15Z)/0:0); catalysed by Glycerol-3-phosphate acyltransferase 1, mitochondrial (GPAM)
3. LPA(24:1(15Z)/0:0) + Adrenoyl-CoA => Coenzyme A + PA(24:1(15Z)/22:4(7Z,10Z,13Z,16Z)); catalysed by 1-acyl-sn-glycerol-3-phosphate acyltransferase alpha (AGPAT1)
4. Water + PA(24:1(15Z)/22:4(7Z,10Z,13Z,16Z)) => DG(24:1(15Z)/22:4(7Z,10Z,13Z,16Z)/0:0) + Phosphate; catalysed by Phosphatidate phosphatase LPIN1 (LPIN1)
5. DG(24:1(15Z)/22:4(7Z,10Z,13Z,16Z)/0:0) + Nervonoyl-CoA => Coenzyme A + TG(24:1(15Z)/22:4(7Z,10Z,13Z,16Z)/24:1(15Z)); catalysed by Diacylglycerol O-acyltransferase 1 (DGAT1)

## Linked pathways
Glycolysis via Dihydroxyacetone phosphate

## Proteins
Glycerol-3-phosphate acyltransferase 1, mitochondrial (GPAM, Q9HCL2); Glycerol-3-phosphate dehydrogenase [NAD(+)], cytoplasmic (GPD1, P21695); 1-acyl-sn-glycerol-3-phosphate acyltransferase alpha (AGPAT1, Q99943); Diacylglycerol O-acyltransferase 1 (DGAT1, O75907); Phosphatidate phosphatase LPIN1 (LPIN1, Q14693)

## Metabolites
Adrenoyl-CoA; Coenzyme A; DG(24:1(15Z)/22:4(7Z,10Z,13Z,16Z)/0:0); Dihydroxyacetone phosphate; Glycerol 3-phosphate; Hydrogen Ion; LPA(24:1(15Z)/0:0); NAD; NADH; Nervonoyl-CoA; PA(24:1(15Z)/22:4(7Z,10Z,13Z,16Z)); Phosphate; TG(24:1(15Z)/22:4(7Z,10Z,13Z,16Z)/24:1(15Z)); Water

## References
PMID 18238778, PMID 21873652, PMID 16214399, PMID 8944226, PMID 24549054, PMID 7772607, PMID 14702039, PMID 17974005

Pathway: De Novo Triacylglycerol Biosynthesis TG(24:1(15Z)/22:4(7Z,10Z,13Z,16Z)/24:1(15Z)) (SMP0024024, PW024899)